Starch and sucrose metabolism in Wolbachia endosymbiont of Drosophila simulans wNo
Subsystem of Path2Models BMID000000142654, a genome-scale metabolic model of Wolbachia endosymbiont of Drosophila simulans wNo. It holds 1 reaction and 1 gene.
The model assigns no subsystems; reactions are grouped by the KEGG pathway of their KEGG reaction, so a group may be only a fragment of its pathway. Arrows are two-way because the pipeline did not curate directions.

reaction | equation | compartment | EC | gene rule | PMID
MNXR24865_i: UDP-glucose:NAD+ 6-oxidoreductase | H2O + UDP-D-glucose(2-) + 2 NAD(+) <=> 3 H(+) + 2 NADH(2-) + UDP-alpha-D-glucuronate(3-) | intracellular | 1.1.1.22 | wNo_02010 | -